A KEGG organism pathway
Organism: Wolbachia endosymbiont of Diaphorina citri (Prokaryotes > Bacteria > Alphaproteobacteria > Wolbachia)
Projected from a reference pathway through KEGG orthologs, so not all of it need apply to this organism.
Only part of this genome's gene assignments is listed here.

## Genes
* ligA (FK497_03940): DNA ligase (NAD+) [K01972; EC 6.5.1.2]
* dnaE (FK497_04175): DNA polymerase III subunit alpha [K02337; EC 2.7.7.7]
* dnaQ (FK497_01055): DNA polymerase III subunit epsilon [K02342; EC 2.7.7.7]
* dnaQ (FK497_01985): DNA polymerase III subunit epsilon [K02342; EC 2.7.7.7]
* dnaX (FK497_03315): DNA polymerase III subunit gamma/tau [K02343; EC 2.7.7.7]
* ssb (FK497_02885): single-strand DNA-binding protein [K03111]
* mutS (FK497_00205): DNA mismatch repair protein MutS [K03555]
* mutL (FK497_02130): DNA mismatch repair protein MutL [K03572]
* recJ (FK497_04335): single-stranded-DNA-specific exonuclease [K07462; EC 3.1.-.-]

This pathway is Mismatch repair - Wolbachia endosymbiont of Diaphorina citri.
KEGG pathway wenc03430
Class: Genetic Information Processing > Replication and repair

DNA mismatch repair (MMR) is a highly conserved biological pathway that plays a key role in maintaining genomic stability. MMR corrects DNA mismatches generated during DNA replication, thereby preventing mutations from becoming permanent in dividing cells. MMR also suppresses homologous recombination and was recently shown to play a role in DNA damage signaling. Defects in MMR are associated with genome-wide instability, predisposition to certain types of cancer including HNPCC, resistance to certain chemotherapeutic agents, and abnormalities in meiosis and sterility in mammalian systems. The Escherichia coli MMR pathway has been extensively studied and is well characterized. In E. coli, the mismatch-activated MutS-MutL-ATP complex licenses MutH to incise the nearest unmethylated GATC sequence. UvrD and an exonuclease generate a gap. This gap is filled by pol III and DNA ligase. The GATC sites are then methylated by Dam. Several human MMR proteins have been identified based on their homology to E. coli MMR proteins. These include human homologs of MutS and MutL. Although E. coli MutS and MutL proteins are homodimers, human MutS and MutL homologs are heterodimers. The role of hemimethylated dGATC sites as a signal for strand discrimination is not conserved from E. coli to human. Human MMR is presumed to be nick-directed in vivo, and is thought to discriminate daughter and template strands using a strand-specific nick.
